Faecalibacterium_SEED_model (itsamit/Type-2-diabetes): Reactions with no subsystem (part 2 of 2)
Organism: an organism or community that the file does not name
316 reactions and 216 genes.

- 15-methyl-3-hydroxy-hexa-decanoyl-ACP -> 15-methyl-trans-hexa-dec-2-enoyl-ACP + H2O in the cytosol_0. 15-methyl-3-hydroxy-hexa-decanoyl-ACP hydro-lyase (EC 4.2.1.0), encoded by unknown gene.
- H+ + NADH + 15-methyl-trans-hexa-dec-2-enoyl-ACP -> 15-methyl-hexa-decanoyl-ACP + NAD in the cytosol_0. 15-methyl-trans-hexa-dec-2-enoyl-ACP:NAD+ oxidoreductase (A-specific) (EC 1.3.1.0), encoded by unknown gene.
- NADPH + 4-methyl-3-oxo-hexanoyl-ACP + H+ -> NADP + 4-methyl-3-hydroxy-hexanoyl-ACP in the cytosol_0. 4-methyl-3-oxo-hexanoyl-ACP:NADP+ oxidoreductase (EC 1.1.1.0), encoded by unknown gene.
- 4-methyl-3-hydroxy-hexanoyl-ACP -> H2O + 4-methyl-trans-hex-2-enoyl-ACP in the cytosol_0. 4-methyl-3-hydroxy-hexanoyl-ACP hydro-lyase (EC 4.2.1.0), encoded by unknown gene.
- NADH + H+ + 4-methyl-trans-hex-2-enoyl-ACP -> 4-methyl-hexanoyl-ACP + NAD in the cytosol_0. 4-methyl-trans-hex-2-enoyl-ACP:NAD+ oxidoreductase (A-specific) (EC 1.3.1.0), encoded by unknown gene.
- Malonyl-acyl-carrierprotein- + 4-methyl-hexanoyl-ACP -> CO2 + ACP + 6-methyl-3-oxo-octanoyl-ACP in the cytosol_0. 4-methyl-hexanoyl-ACP:malonyl-[acyl-carrier-protein] C-acyltransferase (decarboxylating) (EC 2.3.1.0), encoded by fig|6666666.1102738.peg.3082 and fig|6666666.1102738.peg.3077.
- NADPH + 6-methyl-3-oxo-octanoyl-ACP + H+ -> NADP + 6-methyl-3-hydroxy-octanoyl-ACP in the cytosol_0. 6-methyl-3-oxo-octanoyl-ACP:NADP+ oxidoreductase (EC 1.1.1.0), encoded by unknown gene.
- 6-methyl-3-hydroxy-octanoyl-ACP -> H2O + 6-methyl-trans-oct-2-enoyl-ACP in the cytosol_0. 6-methyl-3-hydroxy-octanoyl-ACP hydro-lyase (EC 4.2.1.0), encoded by unknown gene.
- NADH + 6-methyl-trans-oct-2-enoyl-ACP + H+ -> 6-methyl-octanoyl-ACP + NAD in the cytosol_0. 6-methyl-trans-oct-2-enoyl-ACP:NAD+ oxidoreductase (A-specific) (EC 1.3.1.0), encoded by unknown gene.
- Malonyl-acyl-carrierprotein- + 6-methyl-octanoyl-ACP -> CO2 + ACP + 8-methyl-3-oxo-decanoyl-ACP in the cytosol_0. 6-methyl-octanoyl-ACP:malonyl-[acyl-carrier-protein] C-acyltransferase (decarboxylating) (EC 2.3.1.0), encoded by fig|6666666.1102738.peg.3077 and fig|6666666.1102738.peg.3082.
- NADPH + H+ + 8-methyl-3-oxo-decanoyl-ACP -> NADP + 8-methyl-3-hydroxy-decanoyl-ACP in the cytosol_0. 8-methyl-3-oxo-decanoyl-ACP:NADP+ oxidoreductase (EC 1.1.1.0), encoded by unknown gene.
- 8-methyl-3-hydroxy-decanoyl-ACP -> H2O + 8-methyl-trans-dec-2-enoyl-ACP in the cytosol_0. 8-methyl-3-hydroxy-decanoyl-ACP hydro-lyase (EC 4.2.1.0), encoded by unknown gene.
- H+ + 8-methyl-trans-dec-2-enoyl-ACP + NADH -> NAD + 8-methyl-decanoyl-ACP in the cytosol_0. 8-methyl-trans-dec-2-enoyl-ACP:NAD+ oxidoreductase (A-specific) (EC 1.3.1.0), encoded by unknown gene.
- Malonyl-acyl-carrierprotein- + 8-methyl-decanoyl-ACP -> CO2 + ACP + 10-methyl-3-oxo-dodecanoyl-ACP in the cytosol_0. 8-methyl-decanoyl-ACP:malonyl-[acyl-carrier-protein] C-acyltransferase (decarboxylating) (EC 2.3.1.0), encoded by fig|6666666.1102738.peg.3082 and fig|6666666.1102738.peg.3077.
- 10-methyl-3-oxo-dodecanoyl-ACP + H+ + NADPH -> NADP + 10-methyl-3-hydroxy-dodecanoyl-ACP in the cytosol_0. 10-methyl-3-oxo-dodecanoyl-ACP:NADP+ oxidoreductase (EC 1.1.1.0), encoded by unknown gene.
- 10-methyl-3-hydroxy-dodecanoyl-ACP -> H2O + 10-methyl-trans-dodec-2-enoyl-ACP in the cytosol_0. 10-methyl-3-hydroxy-dodecanoyl-ACP hydro-lyase (EC 4.2.1.0), encoded by unknown gene.
- NADH + H+ + 10-methyl-trans-dodec-2-enoyl-ACP -> 10-methyl-dodecanoyl-ACP + NAD in the cytosol_0. 10-methyl-trans-dodec-2-enoyl-ACP:NAD+ oxidoreductase (A-specific) (EC 1.3.1.0), encoded by unknown gene.
- Malonyl-acyl-carrierprotein- + 10-methyl-dodecanoyl-ACP -> CO2 + ACP + 12-methyl-3-oxo-tetra-decanoyl-ACP in the cytosol_0. 10-methyl-dodecanoyl-ACP:malonyl-[acyl-carrier-protein] C-acyltransferase (decarboxylating) (EC 2.3.1.0), encoded by fig|6666666.1102738.peg.3077 and fig|6666666.1102738.peg.3082.
- NADPH + H+ + 12-methyl-3-oxo-tetra-decanoyl-ACP -> 12-methyl-3-hydroxy-tetra-decanoyl-ACP + NADP in the cytosol_0. 12-methyl-3-oxo-tetra-decanoyl-ACP:NADP+ oxidoreductase (EC 1.1.1.0), encoded by unknown gene.
- 12-methyl-3-hydroxy-tetra-decanoyl-ACP -> H2O + 12-methyl-trans-tetra-dec-2-enoyl-ACP in the cytosol_0. 12-methyl-3-hydroxy-tetra-decanoyl-ACP hydro-lyase (EC 4.2.1.0), encoded by unknown gene.
- H+ + 12-methyl-trans-tetra-dec-2-enoyl-ACP + NADH -> NAD + 12-methyl-tetra-decanoyl-ACP in the cytosol_0. 12-methyl-trans-tetra-dec-2-enoyl-ACP:NAD+ oxidoreductase (A-specific) (EC 1.3.1.0), encoded by unknown gene.
- Malonyl-acyl-carrierprotein- + 12-methyl-tetra-decanoyl-ACP -> CO2 + ACP + 14-methyl-3-oxo-hexa-decanoyl-ACP in the cytosol_0. 12-methyl-tetra-decanoyl-ACP:malonyl-[acyl-carrier-protein] C-acyltransferase (decarboxylating) (EC 2.3.1.0), encoded by fig|6666666.1102738.peg.3077 and fig|6666666.1102738.peg.3082.
- NADPH + 14-methyl-3-oxo-hexa-decanoyl-ACP + H+ -> 14-methyl-3-hydroxy-hexa-decanoyl-ACP + NADP in the cytosol_0. 14-methyl-3-oxo-hexa-decanoyl-ACP:NADP+ oxidoreductase (EC 1.1.1.0), encoded by unknown gene.
- 14-methyl-3-hydroxy-hexa-decanoyl-ACP -> 14-methyl-trans-hexa-dec-2-enoyl-ACP + H2O in the cytosol_0. 14-methyl-3-hydroxy-hexa-decanoyl-ACP hydro-lyase (EC 4.2.1.0), encoded by unknown gene.
- H+ + 14-methyl-trans-hexa-dec-2-enoyl-ACP + NADH -> 14-methyl-hexa-decanoyl-ACP + NAD in the cytosol_0. 14-methyl-trans-hexa-dec-2-enoyl-ACP:NAD+ oxidoreductase (A-specific) (EC 1.3.1.0), encoded by unknown gene.
- -> DNA replication in the cytosol_0. DNA replication, encoded by fig|6666666.1102738.peg.279 and (fig|6666666.1102738.peg.1252 or fig|6666666.1102738.peg.1053 or fig|6666666.1102738.peg.2447 or fig|6666666.1102738.peg.1601 or fig|6666666.1102738.peg.2877 or fig|6666666.1102738.peg.877 or fig|6666666.1102738.peg.3047) and (fig|6666666.1102738.peg.830 or fig|6666666.1102738.peg.1093 or fig|6666666.1102738.peg.1108 or fig|6666666.1102738.peg.110 or fig|6666666.1102738.peg.1918 or fig|6666666.1102738.peg.2667) and fig|6666666.1102738.peg.520 and unknown gene and fig|6666666.1102738.peg.976 and fig|6666666.1102738.peg.483 and fig|6666666.1102738.peg.1305 and fig|6666666.1102738.peg.1298 and unknown gene and fig|6666666.1102738.peg.1281 and fig|6666666.1102738.peg.1626 and unknown gene and fig|6666666.1102738.peg.1297 and unknown genes and fig|6666666.1102738.peg.254 and fig|6666666.1102738.peg.1303 and fig|6666666.1102738.peg.291 and (fig|6666666.1102738.peg.2711 or fig|6666666.1102738.peg.166) and (fig|6666666.1102738.peg.123 or fig|6666666.1102738.peg.980) and fig|6666666.1102738.peg.290 and fig|6666666.1102738.peg.2633.
- H2O + gly-asp-L <-> Glycine + L-Aspartate in the cytosol_0. aminopeptidase (EC 3.4.13.18), encoded by fig|6666666.1102738.peg.2361.
- H2O + Gly-Phe <-> Glycine + L-Phenylalanine in the cytosol_0. Gly-Phe aminopeptidase (EC 3.4.11.2), encoded by fig|6666666.1102738.peg.2361.
- H2O + L-alanylglycine <-> Glycine + L-Alanine in the cytosol_0. aminopeptidase (EC 3.4.13.18), encoded by fig|6666666.1102738.peg.2361.
- H2O + Gly-Tyr <-> Glycine + L-Tyrosine in the cytosol_0. Gly-Try aminopeptidase (EC 3.4.11.2), encoded by fig|6666666.1102738.peg.2361.
- H2O + Gly-Gln <-> Glycine + L-Glutamine in the cytosol_0. aminopeptidase (EC 3.4.13.18), encoded by fig|6666666.1102738.peg.2361.
- H2O + Gly-Cys <-> Glycine + L-Cysteine in the cytosol_0. Gly-Cys aminopeptidase (EC 3.4.11.2), encoded by fig|6666666.1102738.peg.2361.
- H2O + gly-glu-L <-> L-Glutamate + Glycine in the cytosol_0. methionyl aminopeptidase, encoded by fig|6666666.1102738.peg.2361.
- ATP + L-Glutamate + 10-Formyltetrahydrofolate -> ADP + Phosphate + H+ + 10-Formyl-THF-L-glutamate in the cytosol_0. 10-Formyltetrahydrofolate:L-glutamate ligase (ADP-forming) (EC 6.3.2.12, 6.3.2.17), encoded by (fig|6666666.1102738.peg.1822 or fig|6666666.1102738.peg.1227) and (fig|6666666.1102738.peg.1822 or fig|6666666.1102738.peg.1227).
- H2O + ala-L-glu-L <-> L-Glutamate + L-Alanine in the cytosol_0. methionyl aminopeptidase, encoded by fig|6666666.1102738.peg.2361.
- 2-Oxoglutarate + 4-Hydroxy-L-glutamate <-> L-Glutamate + 4-Hydroxy-2-oxoglutarate in the cytosol_0. 4-Hydroxy-L-glutamate:2-oxoglutarate aminotransferase (EC 2.6.1.23), encoded by fig|6666666.1102738.peg.2596 or fig|6666666.1102738.peg.92 or fig|6666666.1102738.peg.962.
- ATP + L-Glutamate + H+ <-> ADP + L-Glutamyl 1-phosphate in the cytosol_0. ATP:L-glutamate 1-phosphotransferase (EC 2.7.2.13), encoded by fig|6666666.1102738.peg.2200.
- H2O + ala-L-Thr-L <-> L-Alanine + L-Threonine in the cytosol_0. methionyl aminopeptidase, encoded by fig|6666666.1102738.peg.2361.
- H2O + Ala-Gln <-> L-Alanine + L-Glutamine in the cytosol_0. aminopeptidase (EC 3.4.13.18), encoded by fig|6666666.1102738.peg.2361.
- H2O + ala-L-asp-L <-> L-Alanine + L-Aspartate in the cytosol_0. aminopeptidase (EC 3.4.13.18), encoded by fig|6666666.1102738.peg.2361.
- H2O + Ala-His <-> L-Alanine + L-Histidine in the cytosol_0. aminopeptidase (EC 3.4.13.18), encoded by fig|6666666.1102738.peg.2361.
- H2O + H+ + met-L-ala-L <-> L-Alanine + L-Methionine in the cytosol_0. methionyl aminopeptidase, encoded by fig|6666666.1102738.peg.2361.
- H2O + Gly-Met <-> Glycine + L-Methionine in the cytosol_0. aminopeptidase (EC 3.4.13.18), encoded by fig|6666666.1102738.peg.2361.
- H2O + Gly-Leu <-> Glycine + L-Leucine in the cytosol_0. Gly-Leu aminopeptidase (EC 3.4.11.2), encoded by fig|6666666.1102738.peg.2361.
- H2O + Glycodeoxycholate <-> Glycine + Deoxycholate in the cytosol_0. Glycodeoxycholate amidohydrolase (EC 3.5.1.24), encoded by fig|6666666.1102738.peg.3038 or fig|6666666.1102738.peg.209.
- H2O + gly-asn-L <-> Glycine + L-Asparagine in the cytosol_0. methionyl aminopeptidase, encoded by fig|6666666.1102738.peg.2361.
- H2O + Taurodeoxycholate <-> Taurine + Deoxycholate in the cytosol_0. Taurodeoxycholate amidohydrolase (EC 3.5.1.24), encoded by fig|6666666.1102738.peg.3038 or fig|6666666.1102738.peg.209.
- H2O + 2 NAD + L-Histidinol <-> 2 NADH + 3 H+ + L-Histidine in the cytosol_0. L-Histidinol:NAD+ oxidoreductase (EC 1.1.1.23), encoded by fig|6666666.1102738.peg.1853.
- Chorismate + L-Glutamine -> Pyruvate + ABEE + H+ + L-Glutamate in the cytosol_0. para-aminobenzoate synthetase component II, encoded by unknown gene.
- CO2 + Acetyl-CoA + H+ + Reducedferredoxin <-> CoA + Pyruvate + Oxidizedferredoxin in the cytosol_0. pyruvate ferredoxin oxidoreductase (EC 1.2.7.1), encoded by fig|6666666.1102738.peg.1290.
- TPP + ALCTT <-> Pyruvate + 2-Hydroxyethyl-ThPP in the cytosol_0. 2-Acetolactate pyruvate-lyase (carboxylating) (EC 2.2.1.6), encoded by fig|6666666.1102738.peg.2948 and fig|6666666.1102738.peg.2949.
- 2-Oxobutyrate + 2-Hydroxyethyl-ThPP <-> TPP + 2-Aceto-2-hydroxybutanoate in the cytosol_0. (S)-2-Aceto-2-hydroxybutanoate pyruvate-lyase (carboxylating) (EC 2.2.1.6), encoded by fig|6666666.1102738.peg.2948 and fig|6666666.1102738.peg.2949.
- ATP + L-Tyrosine + L-Cysteine + 1-deoxy-D-xylulose5-phosphate -> H2O + CO2 + PPi + AMP + L-Alanine + 2 H+ + 4-Methyl-5--2-phosphoethyl-thiazole + 4-Hydroxy-benzylalcohol in the cytosol_0. thiazole phosphate synthesis, encoded by unknown genes and (fig|6666666.1102738.peg.1029 or fig|6666666.1102738.peg.196 or fig|6666666.1102738.peg.1760).
- 4-Hydroxy-benzylalcohol + NAD -> NADH + H+ + p-Hydroxybenzaldehyde in the cytosol_0. 4-hydroxy-benzyl-alcohol dehydrogenase, encoded by unknown gene.
- ATP + Guanidinoethyl methyl phosphate <-> ADP + H+ + N'-Phosphoguanidinoethyl methyl phosphate in the cytosol_0. ATP:guanidinoethyyl-methyl-phosphate phosphotransferase (EC 2.7.3.7), encoded by fig|6666666.1102738.peg.133.
- ATP + H+ + ribose-5-phosphate <-> ADP + Ribose 1,5-bisphosphate in the cytosol_0. ATP:D-ribose-5-phosphate 1-phosphotransferase (EC 2.7.1.18), encoded by fig|6666666.1102738.peg.607.
- H2O + Deoxylimonate <-> H+ + Deoxylimononic acid D-ring-lactone in the cytosol_0. Deoxylimonate A-ring-lactonohydrolase (EC 3.1.1.46), encoded by fig|6666666.1102738.peg.1932.
- CTP + 1,2-diisohexadecanoyl-sn-glycerol 3-phosphate <-> PPi + H+ + CDP-1,2-diisohexadecanoylglycerol in the cytosol_0. isohexadecanoyl-phosphatidate cytidylyltransferase (EC 2.7.7.41), encoded by fig|6666666.1102738.peg.1641.
- CMP-N-acetylneuraminate + GT1a <-> CMP + H+ + GQ1 in the cytosol_0. rxn03463 (EC 2.4.99.8), encoded by fig|6666666.1102738.peg.230.
- Neu5Ac + GT1b <-> H2O + GQ1 in the cytosol_0. Acylneuraminyl hydrolase (EC 3.2.1.18), encoded by fig|6666666.1102738.peg.1984 or fig|6666666.1102738.peg.1985 or fig|6666666.1102738.peg.1986.
- H2O + LACT <-> D-Glucose + Galactose in the cytosol_0. Lactose galactohydrolase (EC 3.2.1.108, 3.2.1.23), encoded by (fig|6666666.1102738.peg.3197 or fig|6666666.1102738.peg.3067 or fig|6666666.1102738.peg.3195 or fig|6666666.1102738.peg.541 or fig|6666666.1102738.peg.3099 or fig|6666666.1102738.peg.1376 or fig|6666666.1102738.peg.1534 or fig|6666666.1102738.peg.3183) or (fig|6666666.1102738.peg.3099 or fig|6666666.1102738.peg.1376 or fig|6666666.1102738.peg.1534 or fig|6666666.1102738.peg.3183 or fig|6666666.1102738.peg.3067 or fig|6666666.1102738.peg.3197 or fig|6666666.1102738.peg.3195 or fig|6666666.1102738.peg.541).
- 2 H+ + 2 Glucose-1-phosphate <-> D-Glucose + D-glucose-1,6-biphosphate in the cytosol_0. D-Glucose-1-phosphate:D-glucose-1-phosphate 6-phosphotransferase (EC 2.7.1.41), encoded by fig|6666666.1102738.peg.105 or fig|6666666.1102738.peg.3112.
- D-Glucose <-> D-Fructose in the cytosol_0. D glucose aldose ketose isomerase (EC 5.3.1.5), encoded by fig|6666666.1102738.peg.2724.
- H2O + alpha-Methyl-D-glucoside <-> D-Glucose + Methanol in the cytosol_0. beta-glucosidase (methyl-alpha-D-glucoside) (EC 3.2.1.21), encoded by fig|6666666.1102738.peg.1985 or fig|6666666.1102738.peg.1986 or fig|6666666.1102738.peg.1984.
- H2O + beta-Methylglucoside <-> D-Glucose + Methanol in the cytosol_0. beta-glucosidase (EC 3.2.1.21), encoded by fig|6666666.1102738.peg.1986 or fig|6666666.1102738.peg.1985 or fig|6666666.1102738.peg.1984.
- Maltose + Maltohexaose <-> D-Glucose + Maltoheptaose in the cytosol_0. Amylomaltase (maltohexaose) (EC 2.4.1.25), encoded by fig|6666666.1102738.peg.1619 or fig|6666666.1102738.peg.2016.
- H2O + GA1 <-> Galactose + GA2 in the cytosol_0. Gal beta1 3GalNAc beta1 4Gal beta1 4Glc beta1 1Cer galactohydrolase (EC 3.2.1.23), encoded by fig|6666666.1102738.peg.541 or fig|6666666.1102738.peg.3195 or fig|6666666.1102738.peg.3197 or fig|6666666.1102738.peg.3067 or fig|6666666.1102738.peg.3183 or fig|6666666.1102738.peg.1534 or fig|6666666.1102738.peg.1376 or fig|6666666.1102738.peg.3099.
- H2O + GM2 <-> Neu5Ac + GA2 in the cytosol_0. rxn06752 (EC 3.2.1.18), encoded by fig|6666666.1102738.peg.1984 or fig|6666666.1102738.peg.1985 or fig|6666666.1102738.peg.1986.
- Neu5Ac + LacCer <-> H2O + GM3 in the cytosol_0. rxn06394 (EC 3.2.1.18), encoded by fig|6666666.1102738.peg.1985 or fig|6666666.1102738.peg.1986 or fig|6666666.1102738.peg.1984.
- H2O + GT1b <-> Neu5Ac + GD1b in the cytosol_0. rxn03467 (EC 3.2.1.18), encoded by fig|6666666.1102738.peg.1985 or fig|6666666.1102738.peg.1986 or fig|6666666.1102738.peg.1984.
- Neu5Ac + GM1 <-> H2O + GD1a in the cytosol_0. rxn06760 (EC 3.2.1.18), encoded by fig|6666666.1102738.peg.1984 or fig|6666666.1102738.peg.1986 or fig|6666666.1102738.peg.1985.
- CMP-N-acetylneuraminate + GD1a <-> CMP + H+ + GT1b in the cytosol_0. rxn03185 (EC 2.4.99.8), encoded by fig|6666666.1102738.peg.230.
- CMP-N-acetylneuraminate + GM1 <-> CMP + H+ + GD1b in the cytosol_0. rxn06759 (EC 2.4.99.8), encoded by fig|6666666.1102738.peg.230.
- ATP + Nucleoside phosphate <-> ADP + NDP in the cytosol_0. ATP:nucleoside-phosphate phosphotransferase (EC 2.7.4.4), encoded by fig|6666666.1102738.peg.255.
- CTP + 1,2-ditetradec-7-enoyl-sn-glycerol 3-phosphate <-> PPi + H+ + CDP-1,2-ditetradec-7-enoylglycerol in the cytosol_0. CDP-diacylglycerol synthetase (n-C14:1) (EC 2.7.7.41), encoded by fig|6666666.1102738.peg.1641.
- H2S2O3 + O-Acetyl-L-serine + trdrd -> Acetate + H+ + Sulfite + L-Cysteine + trdox in the cytosol_0. O3 acetyl L serine thiosulfate 2 amino 2 carboxyethyltransferase reducing L cysteine forming (EC 2.5.1.47, 2.5.1.49), encoded by fig|6666666.1102738.peg.1685 or fig|6666666.1102738.peg.2656 or fig|6666666.1102738.peg.2773.
- NAD + (R)-Mandelate <-> NADH + H+ + Benzoylformate in the cytosol_0. rxn02687 (EC 1.1.1.379, 1.2.1.-), encoded by fig|6666666.1102738.peg.217.
- Malonyl-acyl-carrierprotein- + 4-methyl-pentanoyl-ACP -> CO2 + ACP + 6-methyl-3-oxo-heptanoyl-ACP in the cytosol_0. 4-methyl-pentanoyl-ACP:malonyl-[acyl-carrier-protein] C-acyltransferase (decarboxylating) (EC 2.3.1.0), encoded by fig|6666666.1102738.peg.3082 and fig|6666666.1102738.peg.3077.
- NADH + 2 H+ + Riboflavin <-> NAD + Reduced riboflavin in the cytosol_0. reduced riboflavin NAD plus oxidoreductase (EC 1.5.1.30, 1.5.1.41), encoded by fig|6666666.1102738.peg.494.
- NAD + TTP <-> NADP + H+ + dTDP in the cytosol_0. NAD kinase (dTTP) (EC 2.7.1.23), encoded by fig|6666666.1102738.peg.226.
- H2O + gly-pro-L -> Glycine + L-Proline in the cytosol_0. methionyl aminopeptidase, encoded by fig|6666666.1102738.peg.2361.
- ATP + CoA + fa4 -> PPi + AMP + fa4coa in the cytosol_0. FACOAL150(anteiso) (EC 6.2.1.3), encoded by fig|6666666.1102738.peg.1775 or fig|6666666.1102738.peg.709.
- CTP + 1,2-diisotetradecanoyl-sn-glycerol 3-phosphate <-> PPi + H+ + CDP-1,2-diisotetradecanoylglycerol in the cytosol_0. isotetradecanoyl-phosphatidate cytidylyltransferase (EC 2.7.7.41), encoded by fig|6666666.1102738.peg.1641.
- L-Lactate + Ubiquinone-8 -> Pyruvate + Ubiquinol-8 in the cytosol_0. lactate oxidation (EC 1.1.2.3), encoded by fig|6666666.1102738.peg.2626.
- Malonyl-acyl-carrierprotein- + 6-methyl-heptanoyl-ACP -> CO2 + ACP + 8-methyl-3-oxo-nonanoyl-ACP in the cytosol_0. 6-methyl-heptanoyl-ACP:malonyl-[acyl-carrier-protein] C-acyltransferase (decarboxylating) (EC 2.3.1.0), encoded by fig|6666666.1102738.peg.3077 and fig|6666666.1102738.peg.3082.
- H2O + H+ + Biuret <-> CO2 + NH3 + Urea in the cytosol_0. Biuret amidohydrolase (EC 3.5.1.84), encoded by fig|6666666.1102738.peg.253 or fig|6666666.1102738.peg.2784.
- ATP + NH3 + Undecaprenyl-diphospho-N-acetylmuramoyl-(N-acetylglucosamine)-L-alanyl-D-glutamyl-L-lysyl-D-alanyl-D-alanine -> ADP + Phosphate + H+ + Undecaprenyl-diphospho-N-acetylmuramoyl-(N-acetylglucosamine)-L-alanyl-D-glutaminyl-L-lysyl-D-alanyl-D-alanine in the cytosol_0. Undecaprenyl-diphospho-N-acetylmuramoyl-(N-acetylglucosamine)- (EC 6.3.1.2), encoded by fig|6666666.1102738.peg.381.
- H+ + dATP + GMP <-> GDP + dADP in the cytosol_0. guanylate kinase (GMP:dATP), encoded by fig|6666666.1102738.peg.255.
- NAD + 5beta-Cholestane-3alpha,7alpha,26-triol <-> NADH + H+ + 3alpha,7alpha-Dihydroxy-5beta-cholestan-26-al in the cytosol_0. rxn03282 (EC 1.1.1.1), encoded by fig|6666666.1102738.peg.1873.
- -> RNA transcription in the cytosol_0. RNA transcription, encoded by (fig|6666666.1102738.peg.2692 or fig|6666666.1102738.peg.3158 or fig|6666666.1102738.peg.2937 or fig|6666666.1102738.peg.2237 or fig|6666666.1102738.peg.309) and unknown genes and fig|6666666.1102738.peg.1307 and fig|6666666.1102738.peg.979 and unknown gene and fig|6666666.1102738.peg.307 and fig|6666666.1102738.peg.2209 and unknown gene and fig|6666666.1102738.peg.2353 and unknown gene and fig|6666666.1102738.peg.306 and unknown gene.
- H2O + 1-tetradec-7-enoyl-sn-glycerol 3-phosphate -> 2 H+ + Glycerol-3-phosphate + tetradecenoate in the cytosol_0. Lysophospholipase L1 (2-acylglycerophosphotidate, n-C14:1) (periplasm) (EC 3.1.1.5), encoded by fig|6666666.1102738.peg.1932.
- H2O + N-Methylhexanamide <-> Methanamine + Hexanoate in the cytosol_0. N-Methylhexanamide amidohydrolase (EC 3.5.1.39), encoded by fig|6666666.1102738.peg.1001.
- CTP + 1,2-didodecanoyl-sn-glycerol 3-phosphate <-> PPi + H+ + CDP-1,2-didodecanoylglycerol in the cytosol_0. CDP-diacylglycerol synthetase (n-C12:0) (EC 2.7.7.41), encoded by fig|6666666.1102738.peg.1641.
- UDP-glucose + 1,2-Diacyl-3-O-(alpha-D-glucopyranosyl)-sn-glycerol <-> UDP + Glcalpha1->2Glcalpha1->3acyl2Gro in the cytosol_0. UDP glucose 1 2 diacyl 3 O alpha D glucopyranosyl sn glycerol 1 2 glucosyltransferase (EC 2.4.1.208), encoded by fig|6666666.1102738.peg.543.
- H2O + Ala-Leu -> L-Alanine + L-Leucine in the cytosol_0. aminopeptidase (EC 3.4.13.18), encoded by fig|6666666.1102738.peg.2361.
- NAD + Secondary alcohol <-> NADH + H+ + Ketone in the cytosol_0. Secondary_alcohol:NAD+ oxidoreductase (EC 1.1.1.1), encoded by fig|6666666.1102738.peg.1873.
- ATP + CoA + fa12 -> PPi + AMP + fa12coa in the cytosol_0. FACOAL170(anteiso) (EC 6.2.1.3), encoded by fig|6666666.1102738.peg.1775 or fig|6666666.1102738.peg.709.
- -> Protein biosynthesis in the cytosol_0. Protein biosynthesis, encoded by fig|6666666.1102738.peg.2905 and fig|6666666.1102738.peg.2369 and fig|6666666.1102738.peg.2356 and fig|6666666.1102738.peg.2721 and fig|6666666.1102738.peg.2384 and fig|6666666.1102738.peg.252 and fig|6666666.1102738.peg.1625 and fig|6666666.1102738.peg.2166 and fig|6666666.1102738.peg.2378 and fig|6666666.1102738.peg.2383 and fig|6666666.1102738.peg.223 and fig|6666666.1102738.peg.2376 and fig|6666666.1102738.peg.138 and fig|6666666.1102738.peg.2372 and fig|6666666.1102738.peg.2382 and fig|6666666.1102738.peg.2832 and unknown gene and fig|6666666.1102738.peg.128 and fig|6666666.1102738.peg.2415 and fig|6666666.1102738.peg.1765 and fig|6666666.1102738.peg.2296 and fig|6666666.1102738.peg.2385 and unknown gene and fig|6666666.1102738.peg.2364 and fig|6666666.1102738.peg.304 and fig|6666666.1102738.peg.989 and unknown gene and fig|6666666.1102738.peg.2842 and fig|6666666.1102738.peg.293 and fig|6666666.1102738.peg.2355 and fig|6666666.1102738.peg.1306 and fig|6666666.1102738.peg.972 and fig|6666666.1102738.peg.2834 and fig|6666666.1102738.peg.1682 and fig|6666666.1102738.peg.1505 and fig|6666666.1102738.peg.2838 and fig|6666666.1102738.peg.3119 and fig|6666666.1102738.peg.1181 and fig|6666666.1102738.peg.265 and fig|6666666.1102738.peg.2354 and fig|6666666.1102738.peg.2365 and fig|6666666.1102738.peg.3120 and fig|6666666.1102738.peg.2373 and fig|6666666.1102738.peg.2380 and fig|6666666.1102738.peg.2374 and fig|6666666.1102738.peg.1994 and unknown gene and fig|6666666.1102738.peg.1452 and fig|6666666.1102738.peg.1225 and fig|6666666.1102738.peg.990 and fig|6666666.1102738.peg.2368 and fig|6666666.1102738.peg.2366 and fig|6666666.1102738.peg.2381 and unknown gene and fig|6666666.1102738.peg.1451 and fig|6666666.1102738.peg.15 and fig|6666666.1102738.peg.2375 and fig|6666666.1102738.peg.2770 and fig|6666666.1102738.peg.973 and fig|6666666.1102738.peg.1627 and fig|6666666.1102738.peg.19 and unknown gene and fig|6666666.1102738.peg.2367 and fig|6666666.1102738.peg.2379 and fig|6666666.1102738.peg.1319 and fig|6666666.1102738.peg.1507 and fig|6666666.1102738.peg.1681 and fig|6666666.1102738.peg.305 and fig|6666666.1102738.peg.2629 and fig|6666666.1102738.peg.2371 and fig|6666666.1102738.peg.2001 and fig|6666666.1102738.peg.2377 and fig|6666666.1102738.peg.418 and fig|6666666.1102738.peg.2352 and unknown gene and fig|6666666.1102738.peg.2357 and fig|6666666.1102738.peg.397.
- Fumarate + 2-Demethylmenaquinol 8 <-> Succinate + 2-Demethylmenaquinone 8 in the cytosol_0. fumarate reductase (EC 1.3.99.1), encoded by unknown gene and (fig|6666666.1102738.peg.2341 or fig|6666666.1102738.peg.2982) and unknown genes.
- Fumarate + Menaquinol 8 <-> Succinate + Menaquinone 8 in the cytosol_0. fumarate reductase (EC 1.3.99.1), encoded by unknown gene and (fig|6666666.1102738.peg.2341 or fig|6666666.1102738.peg.2982) and unknown genes.
- L-Lactate + Menaquinone 8 -> Pyruvate + Menaquinol 8 in the cytosol_0. L-Lactate dehydrogenase (menaquinone) (EC 1.1.2.3), encoded by fig|6666666.1102738.peg.2626.
- 2-Demethylmenaquinone 8 + S-Adenosyl-L-methionine -> S-Adenosyl-homocysteine + Menaquinone 8 + H+ in the cytosol_0. S-adenosylmethione:2-demethylmenaquinone methyltransferase, encoded by unknown gene.
- Malonyl-acyl-carrierprotein- + 12-methyl-tridecanoyl-ACP -> CO2 + ACP + 14-methyl-3-oxo-pentadecanoyl-ACP in the cytosol_0. 12-methyl-tridecanoyl-ACP:malonyl-[acyl-carrier-protein] C-acyltransferase (decarboxylating) (EC 2.3.1.0), encoded by fig|6666666.1102738.peg.3082 and fig|6666666.1102738.peg.3077.
- CTP + 1,2-dihexadec-9-enoyl-sn-glycerol 3-phosphate <-> PPi + H+ + CDP-1,2-dihexadec-9-enoylglycerol in the cytosol_0. CDP-diacylglycerol synthetase (n-C16:1) (EC 2.7.7.41), encoded by fig|6666666.1102738.peg.1641.
- CTP + 1,2-dianteisopentadecanoyl-sn-glycerol 3-phosphate <-> PPi + H+ + CDP-1,2-dianteisopentadecanoylglycerol in the cytosol_0. anteisopentadecanoyl-phosphatidate cytidylyltransferase (EC 2.7.7.41), encoded by fig|6666666.1102738.peg.1641.
- H+ + L-Valine <-> CO2 + Isobutylamine in the cytosol_0. L valine carboxy lyase 2 methylpropanamine forming (EC 4.1.1.14), encoded by fig|6666666.1102738.peg.461.
- H2O + 2-Acyl-sn-glycero-3-phosphoglycerol tetradec-7-enoyl -> H+ + Glycerophosphoglycerol + tetradecenoate in the cytosol_0. Lysophospholipase L2 (2-acylglycerophosphoglycerol, n-C14:1) (EC 3.1.1.5), encoded by fig|6666666.1102738.peg.1932.
- UDP-glucosamine <-> UDP-galactosamine in the cytosol_0. UDPglucosamine 4-epimerase (EC 5.1.3.16), encoded by fig|6666666.1102738.peg.1947.
- dTDP-4-oxo-2,6-dideoxy-alpha-D-glucose <-> dTDP-4-oxo-2,6-dideoxy-L-glucose in the cytosol_0. dTDP 4 oxo 2 6 dideoxy D glucose 5 epimerase (EC 5.1.3.-), encoded by fig|6666666.1102738.peg.673.
- H2O + Salicin-6P -> D-glucose-6-phosphate + Saligenin in the cytosol_0. 6 phospho beta glucosidase, encoded by fig|6666666.1102738.peg.3074 or fig|6666666.1102738.peg.3011 or fig|6666666.1102738.peg.3019.
- ATP + Phycite <-> ADP + D-Erythritol 4-phosphate in the cytosol_0. ATP:erythritol 4-phosphotransferase (EC 2.7.1.27), encoded by fig|6666666.1102738.peg.3139.
- hexadecanoyl-acp + Malonyl-acyl-carrierprotein- -> CO2 + ACP + 3-Oxooctodecanoyl-ACP in the cytosol_0. 3-Oxooctodecanoyl-ACP:malonyl-[acyl-carrier-protein] C-acyltransferase (decarboxylating) (EC 2.3.1.0), encoded by fig|6666666.1102738.peg.3077 and fig|6666666.1102738.peg.3082.
- UDP-glucose + Gibberellin <-> UDP + Gibberellin 2-O-beta-D-glucoside in the cytosol_0. UDPglucose:gibberellin 2-O-beta-D-glucosyltransferase (EC 2.4.1.176), encoded by fig|6666666.1102738.peg.1980.
- H2O + 5-Hydroxyisourate -> CO2 + H+ + (R)-Allantoin in the cytosol_0. rxn04132, encoded by unknown gene.
- H2O + Se-Adenosylselenohomocysteine <-> Adenosine + Selenohomocysteine in the cytosol_0. Se-Adenosylselenohomocysteine hydrolase (EC 3.3.1.1), encoded by fig|6666666.1102738.peg.2644.
- H2O + 2-Acyl-sn-glycero-3-phosphoethanolamine tetradec-7-enoyl -> H+ + Glycerophosphoethanolamine + tetradecenoate in the cytosol_0. Lysophospholipase L2 (2-acylglycerophosphoethanolamine, n-C14:1) (EC 3.1.1.5), encoded by fig|6666666.1102738.peg.1932.
- ATP + Protein histidine <-> ADP + H+ + Protein N-pros-phosphohistidine in the cytosol_0. ATP:protein-L-histidine N(pi)-phosphotransferase (EC 2.7.13.1), encoded by fig|6666666.1102738.peg.3134.
- ATP + CoA + fa1 -> PPi + AMP + fa1coa in the cytosol_0. FACOAL140(ISO) (EC 6.2.1.3), encoded by fig|6666666.1102738.peg.709 or fig|6666666.1102738.peg.1775.
- CTP + 1,2-dioctadec-11-enoyl-sn-glycerol 3-phosphate <-> PPi + H+ + CDP-1,2-dioctadec-11-enoylglycerol in the cytosol_0. CDP-diacylglycerol synthetase (n-C18:1) (EC 2.7.7.41), encoded by fig|6666666.1102738.peg.1641.
- CMP-N-acetylneuraminate + GM2 <-> CMP + H+ + GD2 in the cytosol_0. rxn06750 (EC 2.4.99.8), encoded by fig|6666666.1102738.peg.230.
- CTP + 1,2-dihexadecanoyl-sn-glycerol 3-phosphate <-> PPi + H+ + CDP-1,2-dihexadecanoylglycerol in the cytosol_0. CDP-diacylglycerol synthetase (n-C16:0) (EC 2.7.7.41), encoded by fig|6666666.1102738.peg.1641.
- Isopentenyldiphosphate + pendp -> PPi + H+ + all-trans-Hexaprenyl diphosphate in the cytosol_0. PPTT (EC 2.5.1.-, 2.5.1.33), encoded by fig|6666666.1102738.peg.1672.
- Isopentenyldiphosphate + all-trans-Hexaprenyl diphosphate -> PPi + H+ + all-trans-Heptaprenyl diphosphate in the cytosol_0. trans-hexaprenyltranstransferase (EC 2.5.1.-, 2.5.1.30), encoded by unknown gene and fig|6666666.1102738.peg.1672.
- Isopentenyldiphosphate + all-trans-Heptaprenyl diphosphate -> Farnesylfarnesylgeraniol + PPi + H+ in the cytosol_0. rxn12008 (EC 2.5.1.-), encoded by unknown gene.
- Protein serine <-> [Protein]-D-serine in the cytosol_0. [Protein]-L-serine epimerase (EC 5.1.1.16), encoded by fig|6666666.1102738.peg.2840.
- ATP + CoA + fa11 -> PPi + AMP + fa11coa in the cytosol_0. FACOAL170(ISO) (EC 6.2.1.3), encoded by fig|6666666.1102738.peg.1775 or fig|6666666.1102738.peg.709.
- ATP + DPG <-> ADP + Phosphate + H+ + cDPG in the cytosol_0. cyclic 2,3-diphosphoglycerate synthase (EC 4.6.1.-), encoded by fig|6666666.1102738.peg.533.
- CMP-N-acetylneuraminate + alpha-N-Acetylneuraminyl-2,3-beta-D-galactosyl-R <-> CMP + H+ + alpha-N-Acetylneuraminyl-2,8-alpha-N-acetylneuraminyl-2,3-beta-D- galactosyl-R in the cytosol_0. CMP N acetylneuraminate alpha N acetylneuraminyl 2 3 beta D galactoside alpha 2 8 N acetylneuraminyltransferase (EC 2.4.99.8), encoded by fig|6666666.1102738.peg.230.
- H2O + H+ + L-2-Lysophosphatidylethanolamine -> Glycerophosphoethanolamine + ocdca in the cytosol_0. Lysophospholipase L1 (2-acylglycerophosphoethanolamine, n-C18:0) (periplasm) (EC 3.1.1.5), encoded by fig|6666666.1102738.peg.1932.
- H2O + S-Methyl-3-phospho-1-thio-D-glycerate <-> Phosphate + H+ + S-Methyl-1-thio-D-glycerate in the cytosol_0. S-Methyl-3-phospho-1-thio-D-glycerate phosphohydrolase (EC 3.1.3.14), encoded by fig|6666666.1102738.peg.1667 or fig|6666666.1102738.peg.1321.
- 3-Lysolecithin <-> 2-Lysolecithin in the cytosol_0. Lysolecithin 2,3-acylmutase (EC 5.4.1.1), encoded by fig|6666666.1102738.peg.2167 or fig|6666666.1102738.peg.676 or fig|6666666.1102738.peg.424.
- ATP + CoA + fa3 -> PPi + AMP + fa3coa in the cytosol_0. FACOAL150(ISO) (EC 6.2.1.3), encoded by fig|6666666.1102738.peg.1775 or fig|6666666.1102738.peg.709.
- CTP + 1,2-diisopentadecanoyl-sn-glycerol 3-phosphate <-> PPi + H+ + CDP-1,2-diisopentadecanoylglycerol in the cytosol_0. isopentadecanoyl-phosphatidate cytidylyltransferase (EC 2.7.7.41), encoded by fig|6666666.1102738.peg.1641.
- H2O + 2-tetradec-7-enoyl-sn-glycerol 3-phosphate -> 2 H+ + Glycerol-3-phosphate + tetradecenoate in the cytosol_0. Lysophospholipase L2 (2-acylglycerophosphotidate, n-C14:1) (EC 3.1.1.5), encoded by fig|6666666.1102738.peg.1932.
- H2O + cellobiose 6-phoshate -> D-Glucose + D-glucose-6-phosphate in the cytosol_0. 6 phospho beta D glucosyl 1 4 D glucose 6 phosphoglucohydrolase (EC 3.2.1.86), encoded by (fig|6666666.1102738.peg.3011 or fig|6666666.1102738.peg.3074 or fig|6666666.1102738.peg.3019) or (fig|6666666.1102738.peg.3074 or fig|6666666.1102738.peg.3011 or fig|6666666.1102738.peg.3019).
- ATP + NH3 + Undecaprenyl-diphospho-N-acetylmuramoyl--N-acetylglucosamine-L-ala-D-glu-meso-2-6-diaminopimeloyl-D-ala-D-ala -> ADP + Phosphate + H+ + Undecaprenyl-diphospho-N-acetylmuramoyl-(N-acetylglucosamine)-L-alanyl-D-glutaminyl-meso-2,6-diaminopimeloyl-D-alanyl-D-alanine in the cytosol_0. Undecaprenyl-diphospho-N-acetylmuramoyl-(N-acetylglucosamine)- (EC 6.3.1.2), encoded by fig|6666666.1102738.peg.381.
- AMP + Triphosphate <-> ADP + PPi in the cytosol_0. adenylate kinase (Inorganic triphosphate), encoded by fig|6666666.1102738.peg.2362.
- H2O + 5-Hydroxyisourate -> CO2 + H+ + Allantoin in the cytosol_0. rxn04133, encoded by unknown gene.
- Malonyl-acyl-carrierprotein- + 8-methyl-nonanoyl-ACP -> CO2 + ACP + 10-methyl-3-oxo-undecanoyl-ACP in the cytosol_0. 8-methyl-nonanoyl-ACP:malonyl-[acyl-carrier-protein] C-acyltransferase (decarboxylating) (EC 2.3.1.0), encoded by fig|6666666.1102738.peg.3077 and fig|6666666.1102738.peg.3082.
- H2O2 + trdrd -> 2 H2O + trdox in the cytosol_0. hydrogen peroxide reductase (thioredoxin) (EC 1.11.1.-), encoded by fig|6666666.1102738.peg.2485 or fig|6666666.1102738.peg.2468.
- NADH + FAD + 2 H+ <-> NAD + FADH2 in the cytosol_0. FADH2 NAD plus oxidoreductase (EC 1.5.1.37), encoded by fig|6666666.1102738.peg.1395.
- CTP + 1,2-ditetradecanoyl-sn-glycerol 3-phosphate <-> PPi + H+ + CDP-1,2-ditetradecanoylglycerol in the cytosol_0. CDP-diacylglycerol synthetase (n-C14:0) (EC 2.7.7.41), encoded by fig|6666666.1102738.peg.1641.
- 2-Dehydropantoate <-> Formaldehyde + 3-Methyl-2-oxobutanoate in the cytosol_0. 2 dehydropantoate formaldehyde lyase 3 methyl 2 oxobutanoate forming (EC 2.1.2.11, 4.1.2.12), encoded by fig|6666666.1102738.peg.2186.
- NAD + Formaldehyde + Mycothiol <-> NADH + H+ + S-Formylmycothiol in the cytosol_0. formaldehyde:NAD+ oxidoreductase (mycothiol-formylating) (EC 1.2.1.-, 1.2.1.66), encoded by fig|6666666.1102738.peg.217.
- Malonyl-acyl-carrierprotein- + 10-methyl-undecanoyl-ACP -> CO2 + ACP + 12-methyl-3-oxo-tridecanoyl-ACP in the cytosol_0. 10-methyl-undecanoyl-ACP:malonyl-[acyl-carrier-protein] C-acyltransferase (decarboxylating) (EC 2.3.1.0), encoded by fig|6666666.1102738.peg.3077 and fig|6666666.1102738.peg.3082.
- NAD + 4-(Phosphonooxy)-threonine <-> NADH + CO2 + 3-Amino-2-oxopropyl phosphate in the cytosol_0. 4-(phosphonooxy)threonine:NAD oxidoreductase (EC 1.1.1.262), encoded by fig|6666666.1102738.peg.1871.
- N-Acetyl-beta-D-mannosaminyl-1,4-N-acetyl-D- glucosaminyldiphosphoundecaprenol + 45 CDPglycerol -> Prenol-45n teichoic acid + 45 CMP + 45 H+ in the cytosol_0. CDP-glycerol:poly(glycerophosphate) glycerophosphotransferase (EC 2.7.8.12), encoded by unknown gene.
- 45 UDP-glucose + Prenol-45n teichoic acid -> Prenol-45n teichoic acid-glucose substituted + 45 UDP in the cytosol_0. Poly(glycerol-phosphate) alpha-glucosyltransferase (EC 2.4.1.52), encoded by unknown gene.
- 45 D-Alanine + 45 ATP + Prenol-45n teichoic acid -> 45 AMP + 90 H+ + Prenol-45n teichoic acid-alanine substituted + 45 PPi in the cytosol_0. D-alanine-poly(phosphoribitol) ligase (EC 6.1.1.13), encoded by unknown gene.
- NH3 + H2O2 + Glycolaldehyde -> H2O + Aminoethanol + O2 in the cytosol_0. Ethanolamine:oxygen oxidoreductase (deaminating) (EC 1.4.3.8), encoded by unknown gene.
- H2O + NAD + AIR -> 2 Formate + 4 H+ + NADH + 4-Amino-5-phosphomethyl-2-methylpyrimidine in the cytosol_0. 4-amino-2-methyl-5-phosphomethylpyrimidine synthetase, encoded by unknown gene.
- H+ + 2-Oxoglutarate + Isochorismate -> SHCHC + CO2 + Pyruvate in the cytosol_0. menaquinone biosynthesis protein related (EC 2.5.1.64, 4.1.1.71, 4.1.3.-), encoded by unknown gene.
- Succinylbenzoyl-CoA -> 1-4-Dihydroxy-2-naphthoate + CoA in the cytosol_0. O-Succinylbenzoyl-CoA 1,4-dihydroxy-2-naphthoate-lyase (EC 4.1.3.36), encoded by unknown gene.
- O2 + 2-Octaprenyl-6-methoxyphenol -> 2-Octaprenyl-6-methoxy-1,4-benzoquinone + H2O in the cytosol_0. 2-octaprenyl-6-methoxyphenol hydroxylase, encoded by unknown gene.
- H2CO3 + ATP + AIR -> ADP + H+ + Phosphate + 5'-Phosphoribosyl-4-carboxy-5-aminoimidazole in the cytosol_0. NCAIR synthetase and NCAIR mutase, encoded by unknown gene.
- H+ + Sulfate -> H2S + 2 O2 in the cytosol_0. Hydrogen sulfide oxidation, encoded by unknown gene.
- H+ + 5-Methylthioadenosine + L-Homoserine -> H2O + S-Adenosyl-L-methionine in the cytosol_0. S-Adenosyl-L-methionine hydrolase (EC 3.3.1.2), encoded by unknown gene.
- H+ + NADH + 2-C-methyl-D-erythritol2-4-cyclodiphosphate -> NAD + H2O + 1-Hydroxy-2-methyl-2-butenyl 4-diphosphate in the cytosol_0. 2C methyl D erythritol 2 4 cyclodiphosphate dehydratase, encoded by unknown gene.
- H2O + 30 UDP-glucose + 30 UDP-N-acetyl-D-galactosamine -> 30 UMP + 30 H+ + 30 UDP + tcam in the cytosol_0. TECA4S, encoded by unknown gene.
- 2 H+ + Phosphopantetheine + Adenosine 3-5-bisphosphate -> CoA + H2O in the cytosol_0. acyl carrier protein synthase, mitochondrial, encoded by unknown gene.
- Citrate -> Isocitrate in the cytosol_0. citrate hydroxymutase (EC 4.2.1.3), encoded by unknown gene.
- 2 2-Octaprenylphenol + O2 -> 2 2-Octaprenyl-6-hydroxyphenol in the cytosol_0. 2-octaprenylphenol hydroxylase, encoded by unknown gene.
- ATP + H2CO3 + Holo-[carboxylase] <-> ADP + Phosphate + H+ + Carboxybiotin-carboxyl-carrier protein in the cytosol_0. biotin-carboxyl-carrier-protein:carbon-dioxide ligase (ADP-forming) (EC 6.3.4.14), encoded by unknown genes and fig|6666666.1102738.peg.1813.
- Acetyl-CoA + Carboxybiotin-carboxyl-carrier protein -> Malonyl-CoA + Holo-[carboxylase] in the cytosol_0. Acetyl-CoA:carbon-dioxide ligase (ADP-forming) (EC 6.4.1.2), encoded by (fig|6666666.1102738.peg.262 or fig|6666666.1102738.peg.3084) and (fig|6666666.1102738.peg.3083 or fig|6666666.1102738.peg.262).
- 8 Malonyl-CoA + 22 H+ + 15 NADPH + Acetyl-CoA -> octadecenoate + 7 H2O + 8 CO2 + 9 CoA + 15 NADP in the cytosol_0. b-ketoacyl synthetase (n-C18:1), encoded by unknown gene.
- ADPglucose + glycogen(n-1) <-> ADP + Glycogen in the cytosol_0. glycogen synthase (ADPGlc) (EC 2.4.1.21), encoded by fig|6666666.1102738.peg.2548.
- Phosphate + Glycogen <-> Glucose-1-phosphate + glycogen(n-1) in the cytosol_0. 1 4 alpha glucan branching enzyme, encoded by fig|6666666.1102738.peg.1692 or fig|6666666.1102738.peg.1490.